# Carbon fixation pathways in prokaryotes - Flavobacterium psychrophilum V4-24
KEGG pathway fpw00720
Organism: Flavobacterium psychrophilum V4-24 (Prokaryotes > Bacteria > Bacteroidota > Flavobacterium)
The steps and any description are KEGG's general ones. This genome's genes are matched to them by orthology.
Only part of this genome's gene assignments is listed here.
Class: Metabolism > Energy metabolism

Carbon fixation is an important pathway for autotrophs living in various environments. Plants and cyanobacteria fix CO2 as organic compounds using solar energy mainly by the reductive pentose phosphate cycle (also called Calvin cycle, Calvin-Benson cycle, or Calvin-Benson-Bassham cycle). There are, at least, five additional carbon fixation pathways known to exist in autotrophic bacteria and archaea, which differ in reducing compounds, energy source, and oxygen sensitivity of enzymes. (i) The reductive citric acid cycle (Arnon-Buchanan cycle) is found in microaerophiles and anaerobes, such as green sulfur bacteria. In one complete turn of this cycle, four molecules of CO2 are fixed by the enzymes that are sensitive to oxygen, resulting in the production of one molecule of oxaloacetate, which is itself an intermediate of the cycle. (ii) The reductive acetyl-CoA pathway (Wood-Ljungdahl pathway) is found in strictly anaerobic bacteria and archaea (Proteobacteria, Planctomycetes, Spirochaetes, and Euryarchaeota), some of which are methane-forming. A bifunctional enzyme, carbon monoxide dehydrogenase/acetyl-CoA synthase, catalyzes the reactions from CO2 to CO and from CO2 to a methyl group, and then to generate acetyl-CoA. (iii) The 3-hydroxypropionate bicycle is found in some green non-sulphur bacteria of the family Chloroflexaceae. In one complete turn of this bicycle, three molecules of bicarbonate are converted into one molecule of pyruvate. In addition, this bicycle provides the secondary benefit of useful intermediates for biosynthesis: acetyl-CoA, glyoxylate, and succinyl-CoA. (iv) The hydroxypropionate-hydroxybutyrate cycle is found in aerobic Crenarchaeota, Acidianus, Metallosphaera, and Sulfolobales. Some of the intermediates and the carboxylation reactions are the same as in the 3-hydroxypropionate bicycle. One complete turn of this cycle generates two molecules of acetyl-CoA, one of which is reutilized in the the cycle and the other is removed for cell material biosynthesis. (v) The dicarboxylate-hydroxybutyrate cycle was named after its intermediates: succinate (a kind of dicarboxylate) and hydroxybutyrate. This cycle has been found only in Ignicoccus hospitals, a strictly anaerobic hyperthermophilic archaea. Recent genome study suggests that this cycle may exist in Desulfurococcales (to which Ignicoccus belongs) and Thermoproteales (a taxon close to the origin of archaea). The first half of the cycle, from acetyl-CoA to succinate-CoA, corresponds to the reductive citric acid cycle and the latter half of the cycle, from succinate-CoA to two molecules of acetyl-CoA, corresponds to the hydroxypropionate-hydroxybutyrate cycle.

Reactions
- Acetyl-CoA => Malonyl-CoA. ATP + Acetyl-CoA + HCO3- <=> ADP + Orthophosphate + Malonyl-CoA (R00742, EC 6.4.1.2). Catalysed by acetyl-CoA carboxylase, biotin carboxylase subunit: IA04_11675; acetyl-CoA carboxylase carboxyl transferase subunit alpha: IA04_02985; acetyl-CoA carboxylase carboxyl transferase subunit beta: IA04_01495.
- (S)-Methylmalonyl-CoA => (R)-Methylmalonyl-CoA. (R)-Methylmalonyl-CoA <=> (S)-Methylmalonyl-CoA (R02765, EC 5.1.99.1). Catalysed by methylmalonyl-CoA/ethylmalonyl-CoA epimerase: IA04_01075.
- (R)-Methylmalonyl-CoA <=> Succinyl-CoA (R00833, EC 5.4.99.2). Catalysed by methylmalonyl-CoA mutase: IA04_05230, IA04_05240.
- Succinate <=> Fumarate. Quinone + Succinate <=> Hydroquinone + Fumarate (R02164, EC 1.3.5.1). Catalysed by succinate dehydrogenase flavoprotein subunit: sdhA (IA04_00410); succinate dehydrogenase iron-sulfur subunit: IA04_00420; succinate dehydrogenase cytochrome b subunit: IA04_00405.
- Fumarate <=> (S)-Malate. (S)-Malate <=> Fumarate + H2O (R01082, EC 4.2.1.2). Catalysed by fumarate hydratase, class II: fumC (IA04_07685).
- Acetoacetyl-CoA => Acetyl-CoA. 2 Acetyl-CoA <=> CoA + Acetoacetyl-CoA (R00238, EC 2.3.1.9). Catalysed by acetyl-CoA C-acetyltransferase: IA04_03775, IA04_07580.
- Oxaloacetate => (S)-Malate. (S)-Malate + NAD+ <=> Oxaloacetate + NADH + H+ (R00342, EC 1.1.1.37). Catalysed by malate dehydrogenase: IA04_02550.
- Succinate => Succinyl-CoA. ATP + Succinate + CoA <=> ADP + Orthophosphate + Succinyl-CoA (R00405, EC 6.2.1.5). Catalysed by succinyl-CoA synthetase alpha subunit: IA04_04480; succinyl-CoA synthetase beta subunit: sucC (IA04_04165).
- 2-Oxoglutarate => Isocitrate. Isocitrate + NADP+ <=> 2-Oxoglutarate + CO2 + NADPH + H+ (R00267, EC 1.1.1.42). Catalysed by isocitrate dehydrogenase: IA04_09065.
- Isocitrate => cis-Aconitate. Isocitrate <=> cis-Aconitate + H2O (R01900, EC 4.2.1.3). Catalysed by aconitate hydratase: IA04_05450.
- cis-Aconitate => Citrate. Citrate <=> cis-Aconitate + H2O (R01325, EC 4.2.1.3). Catalysed by aconitate hydratase: IA04_05450.
- 10-Formyltetrahydrofolate => 5,10-Methenyltetrahydrofolate. 5,10-Methenyltetrahydrofolate + H2O <=> 10-Formyltetrahydrofolate + H+ (R01655, EC 3.5.4.9). Catalysed by methylenetetrahydrofolate dehydrogenase (NADP+) / methenyltetrahydrofolate cyclohydrolase: IA04_07000.
- 5,10-Methenyltetrahydrofolate => 5,10-Methylenetetrahydrofolate. 5,10-Methylenetetrahydrofolate + NADP+ <=> 5,10-Methenyltetrahydrofolate + NADPH (R01220, EC 1.5.1.5). Catalysed by methylenetetrahydrofolate dehydrogenase (NADP+) / methenyltetrahydrofolate cyclohydrolase: IA04_07000.
- Acetate => Acetyl-CoA. ATP + Acetate + CoA <=> AMP + Diphosphate + Acetyl-CoA (R00235, EC 6.2.1.1). Catalysed by acetyl-CoA synthetase: IA04_04335.
